LPL_RA10 (Devlin-Moyer/macaw), a genome-scale metabolic model of Lactiplantibacillus plantarum WCFS1: subsystems with one or two reactions (part 3 of 4)

ethylene biosynthesis III (microbes)
- 2-Oxo-carboxylates + L-methionine -> Amino-Acids-20 + 4-(methylthio)-2-oxobutanoate in the system. methionine-glutamine aminotransferase;methionine-oxo-acid transaminase;methionine transaminase (EC 2.6.1.88), encoded by lp_0339.

dimethylsulfoniopropanoate biosynthesis III (algae)
- 2-Oxo-carboxylates + L-methionine -> Amino-Acids-20 + 4-(methylthio)-2-oxobutanoate in the system. methionine-glutamine aminotransferase;methionine-oxo-acid transaminase;methionine transaminase (EC 2.6.1.88), encoded by lp_0339.

L-methionine salvage from L-homocysteine
- S-methyl-L-methionine + L-homocysteine -> 2 L-methionine + H+ in the system. homocysteine S-methyltransferase;S-methylmethionine homocysteine methyltransferase;S-methylmethionine:homocysteine S-methyltransferase (EC 2.1.1.10), encoded by lp_1298.

S-methyl-L-methionine cycle
- S-methyl-L-methionine + L-homocysteine -> 2 L-methionine + H+ in the system. homocysteine S-methyltransferase;S-methylmethionine homocysteine methyltransferase;S-methylmethionine:homocysteine S-methyltransferase (EC 2.1.1.10), encoded by lp_1298.

(3R)-linalool biosynthesis
- dimethylallyl diphosphate + isopentenyl diphosphate <-> geranyl diphosphate + diphosphate in the system. dimethylallyltranstransferase;geranyl diphosphate synthase;geranylpyrophosphate synthase;geranyl pyrophosphate synthase;dimethylallyltransferase (EC 2.5.1.1), encoded by lp_1602.

trans, trans-farnesyl diphosphate biosynthesis
- dimethylallyl diphosphate + isopentenyl diphosphate <-> geranyl diphosphate + diphosphate in the system. dimethylallyltranstransferase;geranyl diphosphate synthase;geranylpyrophosphate synthase;geranyl pyrophosphate synthase;dimethylallyltransferase (EC 2.5.1.1), encoded by lp_1602.
- isopentenyl diphosphate + geranyl diphosphate -> (2E,6E)-farnesyl diphosphate + diphosphate in the system. omega,E,E-farnesyl diphosphate synthase;farnesyl pyrophosphate synthase (EC 2.5.1.10), encoded by lp_1602.

all-trans-farnesol biosynthesis
- dimethylallyl diphosphate + isopentenyl diphosphate <-> geranyl diphosphate + diphosphate in the system. dimethylallyltranstransferase;geranyl diphosphate synthase;geranylpyrophosphate synthase;geranyl pyrophosphate synthase;dimethylallyltransferase (EC 2.5.1.1), encoded by lp_1602.
- isopentenyl diphosphate + geranyl diphosphate -> (2E,6E)-farnesyl diphosphate + diphosphate in the system. omega,E,E-farnesyl diphosphate synthase;farnesyl pyrophosphate synthase (EC 2.5.1.10), encoded by lp_1602.

viridicatumtoxin biosynthesis
- dimethylallyl diphosphate + isopentenyl diphosphate <-> geranyl diphosphate + diphosphate in the system. dimethylallyltranstransferase;geranyl diphosphate synthase;geranylpyrophosphate synthase;geranyl pyrophosphate synthase;dimethylallyltransferase (EC 2.5.1.1), encoded by lp_1602.

ipsdienol biosynthesis
- dimethylallyl diphosphate + isopentenyl diphosphate <-> geranyl diphosphate + diphosphate in the system. dimethylallyltranstransferase;geranyl diphosphate synthase;geranylpyrophosphate synthase;geranyl pyrophosphate synthase;dimethylallyltransferase (EC 2.5.1.1), encoded by lp_1602.

bisabolene biosynthesis (engineered)
- dimethylallyl diphosphate + isopentenyl diphosphate <-> geranyl diphosphate + diphosphate in the system. dimethylallyltranstransferase;geranyl diphosphate synthase;geranylpyrophosphate synthase;geranyl pyrophosphate synthase;dimethylallyltransferase (EC 2.5.1.1), encoded by lp_1602.
- isopentenyl diphosphate + geranyl diphosphate -> (2E,6E)-farnesyl diphosphate + diphosphate in the system. omega,E,E-farnesyl diphosphate synthase;farnesyl pyrophosphate synthase (EC 2.5.1.10), encoded by lp_1602.

linalool biosynthesis I
- dimethylallyl diphosphate + isopentenyl diphosphate <-> geranyl diphosphate + diphosphate in the system. dimethylallyltranstransferase;geranyl diphosphate synthase;geranylpyrophosphate synthase;geranyl pyrophosphate synthase;dimethylallyltransferase (EC 2.5.1.1), encoded by lp_1602.

(3S)-linalool biosynthesis
- dimethylallyl diphosphate + isopentenyl diphosphate <-> geranyl diphosphate + diphosphate in the system. dimethylallyltranstransferase;geranyl diphosphate synthase;geranylpyrophosphate synthase;geranyl pyrophosphate synthase;dimethylallyltransferase (EC 2.5.1.1), encoded by lp_1602.

geranyl diphosphate biosynthesis
- dimethylallyl diphosphate + isopentenyl diphosphate <-> geranyl diphosphate + diphosphate in the system. dimethylallyltranstransferase;geranyl diphosphate synthase;geranylpyrophosphate synthase;geranyl pyrophosphate synthase;dimethylallyltransferase (EC 2.5.1.1), encoded by lp_1602.

mono-trans, poly-cis decaprenyl phosphate biosynthesis
- dimethylallyl diphosphate + isopentenyl diphosphate <-> geranyl diphosphate + diphosphate in the system. dimethylallyltranstransferase;geranyl diphosphate synthase;geranylpyrophosphate synthase;geranyl pyrophosphate synthase;dimethylallyltransferase (EC 2.5.1.1), encoded by lp_1602.

Entner-Doudoroff pathway II (non-phosphorylative)
- 2-phospho-D-glycerate <-> phosphoenolpyruvate + H2O in the system. enolase;phosphoglycerate enolase;phosphopyruvate hydratase (EC 4.2.1.11), encoded by lp_0792 or lp_1920.
- ADP + phosphoenolpyruvate + H+ -> ATP + pyruvate in the system. pyruvate kinase (EC 2.7.1.40), encoded by lp_1897.

photosynthetic 3-hydroxybutanoate biosynthesis (engineered)
- 2-phospho-D-glycerate <-> phosphoenolpyruvate + H2O in the system. enolase;phosphoglycerate enolase;phosphopyruvate hydratase (EC 4.2.1.11), encoded by lp_0792 or lp_1920.
- ADP + phosphoenolpyruvate + H+ -> ATP + pyruvate in the system. pyruvate kinase (EC 2.7.1.40), encoded by lp_1897.

ethylene biosynthesis V (engineered)
- 2-phospho-D-glycerate <-> phosphoenolpyruvate + H2O in the system. enolase;phosphoglycerate enolase;phosphopyruvate hydratase (EC 4.2.1.11), encoded by lp_0792 or lp_1920.

melibiose degradation
- melibiose + H2O -> Galactose + D-Glucose in the system. alpha-galactosidase;melibiose alpha-galactosidase (EC 3.2.1.22), encoded by lp_3485. PMID 5418105, 976079.

p-xylene degradation to p-toluate
- 4-methylbenzyl alcohol + NAD+ -> 4-methylbenzaldehyde + NADH + H+ in the system. 4-methylbenzyl alcohol dehydrogenase (EC 1.1.1.90), encoded by lp_3054.

tetrahydromethanopterin biosynthesis
- 4-(beta-D-ribofuranosyl)-N-succinylaminobenzene 5'-phosphate -> 4-(beta-D-ribofuranosyl)aminobenzene-5'-phosphate + fumarate in the system. 4-(beta-D-ribofuranosyl)-N-succinylaminobenzene 5'-phosphate lyase, encoded by lp_3269.

palmitoleate biosynthesis I (from (5Z)-dodec-5-enoate)
- NADH + H+ + Trans-D3-cis-D7-tetradecenoyl-ACPs -> Cis-Delta7-tetradecenoyl-ACPs + NAD+ in the system. cis-Delta7-tetradecenoyl-[acp]:NAD+ oxidoreductase (EC 1.3.1.9), encoded by lp_1681.
- NADH + H+ + O-[S-(2E,9Z-hexadecadienoylpantetheine)-4'-phosphoryl]-L-serine residue -> NAD+ + O-(S-9Z-hexadecenoylpantetheine-4'-phosphoryl)-L-serine residue in the system. palmitoleoyl-[acp]:NAD+ oxidoreductase (EC 1.3.1.9), encoded by lp_1681.

L-lyxose degradation
- beta-L-lyxopyranose <-> L-xylulose in the system. L-lyxose isomerase, encoded by lp_3593.
- L-ribulose 5-phosphate <-> D-xylulose 5-phosphate in the system. L-ribulose-5-phosphate 4-epimerase (EC 5.1.3.4), encoded by lp_3555.

pyruvate decarboxylation to acetyl CoA
- NAD+ + Pyruvate-dehydrogenase-dihydrolipoate -> NADH + H+ + Pyruvate-dehydrogenase-lipoate in the system. dihydrolipoamide dehydrogenase;lipoate acetyltransferase N6-(dihydrolipoyl)lysine:NAD+ oxidoreductase;dihydrolipoyl dehydrogenase (EC 1.8.1.4), encoded by lp_2151. PMID 13767908, 13471525, 16746974, 10966480.

trehalose degradation II (trehalase)
- ATP + D-Glucose -> ADP + D-glucose-6-phosphate + H+ in the system. alpha-D-glucopyranose 6-kinase;ATP:D-glucose 6-phosphotransferase;glucokinase;hexokinase (EC 2.7.1.1, 2.7.1.2), encoded by lp_1573.

trehalose degradation IV
- ATP + D-Glucose -> ADP + D-glucose-6-phosphate + H+ in the system. alpha-D-glucopyranose 6-kinase;ATP:D-glucose 6-phosphotransferase;glucokinase;hexokinase (EC 2.7.1.1, 2.7.1.2), encoded by lp_1573.
- beta-D-glucopyranose 1-phosphate <-> beta-D-glucose 6-phosphate in the system. beta-phosphoglucomutase (EC 5.4.2.6), encoded by lp_0027 or lp_0066.

colanic acid building blocks biosynthesis
- UDP-alpha-D-glucose <-> UDP-alpha-D-galactose in the system. UDP-glucose 4-epimerase;UDP-glucose-4-epimerase;UDP-galactose 4-epimerase;UDP-D-glucose/UDP-D-galactose 4-epimerase (EC 5.1.3.2), encoded by lp_0709 or lp_3481.

D-galactose detoxification
- UDP-alpha-D-glucose <-> UDP-alpha-D-galactose in the system. UDP-glucose 4-epimerase;UDP-glucose-4-epimerase;UDP-galactose 4-epimerase;UDP-D-glucose/UDP-D-galactose 4-epimerase (EC 5.1.3.2), encoded by lp_0709 or lp_3481.
- alpha-D-galactose + ATP <-> ADP + alpha-D-galactose 1-phosphate + H+ in the system. galactokinase (EC 2.7.1.6), encoded by lp_3482.

UDP-alpha-D-galactose biosynthesis
- UDP-alpha-D-glucose <-> UDP-alpha-D-galactose in the system. UDP-glucose 4-epimerase;UDP-glucose-4-epimerase;UDP-galactose 4-epimerase;UDP-D-glucose/UDP-D-galactose 4-epimerase (EC 5.1.3.2), encoded by lp_0709 or lp_3481.

tetrahydrofolate salvage from 5,10-methenyltetrahydrofolate
- 5-10-METHENYL-THF-GLU-N + H2O <-> FORMYL-THF-GLU-N + H+ in the system. 5,10-methenyl-tetrahydropteroyl-[gamma-Glu] 5-hydrolase (decyclizing);methenyl tetrahydrofolate cyclohydrolase;5,10-methenyltetrahydrofolate 5-hydrolase (decyclizing);methenyltetrahydrofolate cyclohydrolase (EC 3.5.4.9), encoded by lp_1599.
- N1-(5-phospho-beta-D-ribosyl)glycinamide + FORMYL-THF-GLU-N <-> N2-formyl-N1-(5-phospho-beta-D-ribosyl)glycinamide + H+ + H4PteGlun in the system. phosphoribosylglycinamide formyltransferase (EC 2.1.2.2), encoded by lp_2721.

purine nucleobases degradation I (anaerobic)
- 5-10-METHENYL-THF-GLU-N + H2O <-> FORMYL-THF-GLU-N + H+ in the system. 5,10-methenyl-tetrahydropteroyl-[gamma-Glu] 5-hydrolase (decyclizing);methenyl tetrahydrofolate cyclohydrolase;5,10-methenyltetrahydrofolate 5-hydrolase (decyclizing);methenyltetrahydrofolate cyclohydrolase (EC 3.5.4.9), encoded by lp_1599.
- acetate + ATP <-> acetyl phosphate + ADP in the system. acetate kinase (EC 2.7.2.1), encoded by lp_0210 or lp_0310 or lp_2242.

L-histidine degradation III
- 5-10-METHENYL-THF-GLU-N + H2O <-> FORMYL-THF-GLU-N + H+ in the system. 5,10-methenyl-tetrahydropteroyl-[gamma-Glu] 5-hydrolase (decyclizing);methenyl tetrahydrofolate cyclohydrolase;5,10-methenyltetrahydrofolate 5-hydrolase (decyclizing);methenyltetrahydrofolate cyclohydrolase (EC 3.5.4.9), encoded by lp_1599.

biotin-carboxyl carrier protein assembly
- acetyl-CoA + a [BCCP dimer]-N6-carboxybiotinyl-L-lysine -> malonyl-CoA + a [BCCP dimer]-N6-biotinyl-L-lysine in the system. acetyl/propionyl-coa carboxylase alpha chain;acetyl-CoA carboxylase;acetyl CoA carboxytransferase;acetyl-CoA carboxyltransferase;Biotin carboxylase;acetyl-CoA carboxytransferase, encoded by lp_0591 or lp_1679 or lp_1680.
- ATP + hydrogencarbonate + a [BCCP dimer]-N6-biotinyl-L-lysine -> ADP + H+ + phosphate + a [BCCP dimer]-N6-carboxybiotinyl-L-lysine in the system. biotin carboxylase;Biotin carboxylase (EC 6.3.4.14), encoded by lp_1678.

candicidin biosynthesis
- acetyl-CoA + a [BCCP dimer]-N6-carboxybiotinyl-L-lysine -> malonyl-CoA + a [BCCP dimer]-N6-biotinyl-L-lysine in the system. acetyl/propionyl-coa carboxylase alpha chain;acetyl-CoA carboxylase;acetyl CoA carboxytransferase;acetyl-CoA carboxyltransferase;Biotin carboxylase;acetyl-CoA carboxytransferase, encoded by lp_0591 or lp_1679 or lp_1680.

fatty acid biosynthesis initiation I
- acetyl-CoA + a [BCCP dimer]-N6-carboxybiotinyl-L-lysine -> malonyl-CoA + a [BCCP dimer]-N6-biotinyl-L-lysine in the system. acetyl/propionyl-coa carboxylase alpha chain;acetyl-CoA carboxylase;acetyl CoA carboxytransferase;acetyl-CoA carboxyltransferase;Biotin carboxylase;acetyl-CoA carboxytransferase, encoded by lp_0591 or lp_1679 or lp_1680.
- acetyl-CoA + Malonyl-acyl-carrierprotein- + H+ -> Acetoacetyl-ACP + CO2 + CoA in the system. acetoacyl-[acp] synthase;beta-ketoacyl-[acyl-carrier-protein] synthase;beta-ketoacyl-ACP synthase;beta-ketoacyl-[acp] synthase (EC 2.3.1.180), encoded by lp_0588.

glyoxylate assimilation
- acetyl-CoA + a [BCCP dimer]-N6-carboxybiotinyl-L-lysine -> malonyl-CoA + a [BCCP dimer]-N6-biotinyl-L-lysine in the system. acetyl/propionyl-coa carboxylase alpha chain;acetyl-CoA carboxylase;acetyl CoA carboxytransferase;acetyl-CoA carboxyltransferase;Biotin carboxylase;acetyl-CoA carboxytransferase, encoded by lp_0591 or lp_1679 or lp_1680.
- ATP + hydrogencarbonate + a [BCCP dimer]-N6-biotinyl-L-lysine -> ADP + H+ + phosphate + a [BCCP dimer]-N6-carboxybiotinyl-L-lysine in the system. biotin carboxylase;Biotin carboxylase (EC 6.3.4.14), encoded by lp_1678.

3-hydroxypropanoate cycle
- acetyl-CoA + a [BCCP dimer]-N6-carboxybiotinyl-L-lysine -> malonyl-CoA + a [BCCP dimer]-N6-biotinyl-L-lysine in the system. acetyl/propionyl-coa carboxylase alpha chain;acetyl-CoA carboxylase;acetyl CoA carboxytransferase;acetyl-CoA carboxyltransferase;Biotin carboxylase;acetyl-CoA carboxytransferase, encoded by lp_0591 or lp_1679 or lp_1680.
- ATP + hydrogencarbonate + a [BCCP dimer]-N6-biotinyl-L-lysine -> ADP + H+ + phosphate + a [BCCP dimer]-N6-carboxybiotinyl-L-lysine in the system. biotin carboxylase;Biotin carboxylase (EC 6.3.4.14), encoded by lp_1678.

tetrapyrrole biosynthesis I (from glutamate)
- ATP + L-glutamate + GLT-tRNAs -> AMP + Charged-GLT-tRNAs + diphosphate in the system. glutamyl-tRNAGlu synthetase;glutamatemdashtRNA ligase (EC 6.1.1.17), encoded by lp_0609.

L-Ndelta-acetylornithine biosynthesis
- ATP + L-glutamate -> ADP + gamma-L-glutamyl 5-phosphate in the system. glutamate 5-kinase;gamma-glutamyl kinase (EC 2.7.2.11), encoded by lp_0016.
- gamma-L-glutamyl 5-phosphate + NADPH + H+ -> L-glutamate-5-semialdehyde + NADP+ + phosphate in the system. glutamate-5-semialdehyde dehydrogenase;gamma-glutamyl phosphate reductase (EC 1.2.1.41), encoded by lp_0017.

L-ornithine biosynthesis II
- ATP + L-glutamate -> ADP + gamma-L-glutamyl 5-phosphate in the system. glutamate 5-kinase;gamma-glutamyl kinase (EC 2.7.2.11), encoded by lp_0016.
- gamma-L-glutamyl 5-phosphate + NADPH + H+ -> L-glutamate-5-semialdehyde + NADP+ + phosphate in the system. glutamate-5-semialdehyde dehydrogenase;gamma-glutamyl phosphate reductase (EC 1.2.1.41), encoded by lp_0017.

pentose phosphate pathway (oxidative branch) I
- D-gluconate 6-phosphate + NADP+ -> CO2 + NADPH + D-ribulose 5-phosphate in the system. 6-phosphogluconate dehydrogenase, decarboxylating;6-phosphogluconate dehydrogenase (decarboxylating) (EC 1.1.1.44), encoded by lp_1541.
- D-glucose-6-phosphate + NADP+ -> 6-phospho D-glucono-1,5-lactone + NADPH + H+ in the system. glucose-6-phosphate dehydrogenase;glucose-6-phosphate 1-dehydrogenase;NADP+-dependent glucose-6-phosphate dehydrogenase (EC 1.1.1.49), encoded by lp_2681.

8-amino-7-oxononanoate biosynthesis I
- Enoylglutaryl-ACP-methyl-esters + NADH + H+ -> Glutaryl-ACP-methyl-esters + NAD+ in the system. enoylglutaryl-[acp] methyl ester reductase (EC 1.3.1.9), encoded by lp_1681.
- Enoylpimeloyl-ACP-methyl-esters + NADH + H+ -> NAD+ + O-[S-(6-methoxycarbonylhexanoyl)pantetheine-4'-phosphoryl]-L-serine(1-) residue in the system. enoylpimeloyl-[acp] methyl ester reductase (EC 1.3.1.9), encoded by lp_1681.

autoinducer AI-2 biosynthesis II (Vibrio)
- S-adenosyl-L-homocysteine + H2O -> adenine + S-ribosyl-L-homocysteine in the system. S-adenosylhomocysteine nucleosidase (EC 3.2.2.9), encoded by lp_2181.
- S-ribosyl-L-homocysteine -> autoinducer 2 + L-homocysteine in the system. S-ribosylhomocysteine lyase (EC 4.4.1.21), encoded by lp_0774.

autoinducer AI-2 biosynthesis I
- S-adenosyl-L-homocysteine + H2O -> adenine + S-ribosyl-L-homocysteine in the system. S-adenosylhomocysteine nucleosidase (EC 3.2.2.9), encoded by lp_2181.
- S-ribosyl-L-homocysteine -> autoinducer 2 + L-homocysteine in the system. S-ribosylhomocysteine lyase (EC 4.4.1.21), encoded by lp_0774.

NAD/NADP-NADH/NADPH cytosolic interconversion (yeast)
- D-glucose-6-phosphate + NADP+ -> 6-phospho D-glucono-1,5-lactone + NADPH + H+ in the system. glucose-6-phosphate dehydrogenase;glucose-6-phosphate 1-dehydrogenase;NADP+-dependent glucose-6-phosphate dehydrogenase (EC 1.1.1.49), encoded by lp_2681.

superpathway of glycolysis and Entner-Doudoroff
- D-glucose-6-phosphate + NADP+ -> 6-phospho D-glucono-1,5-lactone + NADPH + H+ in the system. glucose-6-phosphate dehydrogenase;glucose-6-phosphate 1-dehydrogenase;NADP+-dependent glucose-6-phosphate dehydrogenase (EC 1.1.1.49), encoded by lp_2681.

superpathway of coenzyme A biosynthesis III (mammals)
- ATP + (R)-pantothenate -> (R)-4'-phosphopantothenate + ADP + H+ in the system. pantothenate kinase (EC 2.7.1.33), encoded by lp_0913.

phosphopantothenate biosynthesis I
- ATP + (R)-pantothenate -> (R)-4'-phosphopantothenate + ADP + H+ in the system. pantothenate kinase (EC 2.7.1.33), encoded by lp_0913.

phosphopantothenate biosynthesis II
- ATP + (R)-pantothenate -> (R)-4'-phosphopantothenate + ADP + H+ in the system. pantothenate kinase (EC 2.7.1.33), encoded by lp_0913.

citrate degradation
- citrate + CITRATE-LYASE + H+ -> acetate + Citrate-Lyase-Citryl-Form in the system. citrate CoA-transferase;citrate-ACP transferase (EC 2.8.3.10), encoded by lp_1109.

beta-D-galactosaminyl-(1rarr3)-N-acetyl-alpha-D-galactosamine biosynthesis
- di-trans,octa-cis-undecaprenyl phosphate + UDP-N-acetyl-alpha-D-glucosamine -> N-acetyl-alpha-D-glucosaminyldiphospho-ditrans,octacis-undecaprenol + UMP in the system. UDP-N-acetylglucosaminemdashundecaprenyl-phosphate N-acetylglucosaminephosphotransferase;undecaprenyl-phosphate N-acetylglucosaminyl 1-phosphate transferase (EC 2.7.8.33), encoded by lp_0730.

Escherichia coli serotype O86 O-antigen biosynthesis
- di-trans,octa-cis-undecaprenyl phosphate + UDP-N-acetyl-alpha-D-glucosamine -> N-acetyl-alpha-D-glucosaminyldiphospho-ditrans,octacis-undecaprenol + UMP in the system. UDP-N-acetylglucosaminemdashundecaprenyl-phosphate N-acetylglucosaminephosphotransferase;undecaprenyl-phosphate N-acetylglucosaminyl 1-phosphate transferase (EC 2.7.8.33), encoded by lp_0730.

enterobacterial common antigen biosynthesis
- di-trans,octa-cis-undecaprenyl phosphate + UDP-N-acetyl-alpha-D-glucosamine -> N-acetyl-alpha-D-glucosaminyldiphospho-ditrans,octacis-undecaprenol + UMP in the system. UDP-N-acetylglucosaminemdashundecaprenyl-phosphate N-acetylglucosaminephosphotransferase;undecaprenyl-phosphate N-acetylglucosaminyl 1-phosphate transferase (EC 2.7.8.33), encoded by lp_0730.

L-valine biosynthesis
- H+ + 2 pyruvate -> (S)-2-acetolactate + CO2 in the system. alpha-acetolactate synthase;(S)-2-acetolactate synthase;pyruvate:pyruvate acetaldehydetransferase (decarboxylating) (EC 2.2.1.6), encoded by lp_1005.

pyruvate fermentation to isobutanol (engineered)
- H+ + 2 pyruvate -> (S)-2-acetolactate + CO2 in the system. alpha-acetolactate synthase;(S)-2-acetolactate synthase;pyruvate:pyruvate acetaldehydetransferase (decarboxylating) (EC 2.2.1.6), encoded by lp_1005.

pyruvate fermentation to (S)-acetoin
- H+ + 2 pyruvate -> (S)-2-acetolactate + CO2 in the system. alpha-acetolactate synthase;(S)-2-acetolactate synthase;pyruvate:pyruvate acetaldehydetransferase (decarboxylating) (EC 2.2.1.6), encoded by lp_1005.

pyruvate fermentation to (R)-acetoin I
- H+ + 2 pyruvate -> (S)-2-acetolactate + CO2 in the system. alpha-acetolactate synthase;(S)-2-acetolactate synthase;pyruvate:pyruvate acetaldehydetransferase (decarboxylating) (EC 2.2.1.6), encoded by lp_1005.

superpathway of dTDP-glucose-derived O-antigen building blocks biosynthesis
- dTDP-4-dehydro-beta-L-rhamnose + NADH + H+ -> dTDP-L-pneumose + NAD+ in the system. dTDP-6-deoxy-L-talose 4-dehydrogenase (EC 1.1.1.339), encoded by lp_1190.

peptidoglycan cross-bridge biosynthesis II (E. faecium)
- ammonium + ATP + ditrans,octacis-undecaprenyldiphospho-N-acetyl-(N-acetylglucosaminyl)muramoyl-L-alanyl-gamma-D-isoglutaminyl-N-(beta-D-asparatyl)-L-lysyl-D-alanyl-D-alanine -> AMP + ditrans,octacis-undecaprenyldiphospho-N-acetyl-(N-acetylglucosaminyl)muramoyl-L-alanyl-gamma-D-isoglutaminyl-N-(beta-D-asparaginyl)-L-lysyl-D-alanyl-D-alanine + diphosphate + H+ in the system. asparagine synthase, encoded by lp_0980 or lp_3085.

jasmonoyl-L-isoleucine inactivation
- (+)-7-epi-12-hydroxyjasmonoyl-L-isoleucine + H2O -> cis-tuberonic acid + L-isoleucine in the system. jasmonoyl-L-isoleucine hydrolase;12-hydroxyjasmonoyl-L-isoleucine hydrolase (EC 3.5.1.127), encoded by lp_1086 or lp_1664.

bile acids degradation
- glycocholate + H2O -> cholate + glycine in the system. glycocholate hydrolase (EC 3.5.1.24), encoded by lp_3536.

glycocholate metabolism (bacteria)
- glycocholate + H2O -> cholate + glycine in the system. glycocholate hydrolase (EC 3.5.1.24), encoded by lp_3536.

trehalose degradation III
- phosphate + alpha,alpha-trehalose 6-phosphate <-> beta-D-glucopyranose 1-phosphate + beta-D-glucose 6-phosphate in the system. trehalose-6-phosphate phosphorylase (EC 2.4.1.216), encoded by lp_0028.
- beta-D-glucopyranose 1-phosphate <-> beta-D-glucose 6-phosphate in the system. beta-phosphoglucomutase (EC 5.4.2.6), encoded by lp_0027 or lp_0066.

2-aminoethylphosphonate degradation II
- (2-aminoethyl)phosphonate + pyruvate <-> phosphonoacetaldehyde + L-alanine in the system. 2-aminoethylphosphonate aminotransferase (EC 2.6.1.37), encoded by lp_0710.

myo-, chiro- and scyllo-inositol degradation
- 1D-chiro-inositol + NAD+ <-> 1-keto-D-chiro-inositol + NADH + H+ in the system. 1D-chiro-inositol 1-dehydrogenase (EC 1.1.1.369), encoded by lp_3606. PMID 112095, 16461681.
- myo-inositol + NAD+ <-> scyllo-inosose + NADH + H+ in the system. myo-inositol 2-dehydrogenase (EC 1.1.1.18), encoded by lp_3606 or lp_3608 or lp_3612. PMID 20133360.

superpathway of fatty acid biosynthesis initiation (E. coli)
- acetyl-CoA + Acyl carrier protein <-> Acetyl-ACP + CoA in the system. [acyl-carrier-protein] S-acetyltransferase;acetyl CoA:ACP transacylase;acetyl-CoA:ACP transacylase (EC 2.3.1.86, 2.3.1.85, 2.3.1.38), encoded by lp_0588.

fatty acid biosynthesis initiation II
- acetyl-CoA + Acyl carrier protein <-> Acetyl-ACP + CoA in the system. [acyl-carrier-protein] S-acetyltransferase;acetyl CoA:ACP transacylase;acetyl-CoA:ACP transacylase (EC 2.3.1.86, 2.3.1.85, 2.3.1.38), encoded by lp_0588.

D-serine degradation
- D-serine -> 2-aminoprop-2-enoate + H+ + H2O in the system. D-serine ammonia-lyase (pyruvate-forming), encoded by lp_2776.

thiamine salvage II
- ATP + 5-(2-hydroxyethyl)-4-methylthiazole -> ADP + H+ + 4-methyl-5-(2-phosphooxyethyl)thiazole in the system. hydroxyethylthiazole kinase (EC 2.7.1.50), encoded by lp_0113.
- 4-amino-2-methyl-5-(diphosphomethyl)pyrimidine + H+ + 4-methyl-5-(2-phosphooxyethyl)thiazole -> diphosphate + thiamine phosphate in the system. thiamine phosphate synthase;thiamine monophosphate pyrophosphorylase;TMP diphosphorylase;thiamine-phosphate diphosphorylase (EC 2.5.1.3), encoded by lp_0114 or lp_0115.

6-hydroxymethyl-dihydropterin diphosphate biosynthesis V (Pyrococcus)
- 6-(hydroxymethyl)-7,8-dihydropterin + ATP -> AMP + (7,8-dihydropterin-6-yl)methyl diphosphate + H+ in the system. 6-hydroxymethyl-7,8-dihydropterin pyrophosphokinase;ATP:2-amino-4-hydroxy-6-hydroxymethyl-7,8-dihydropteridine 6-diphosphotransferase;2-amino-4-hydroxy-6-hydroxymethyldihydropteridine pyrophosphokinase;2-amino-4-hydroxy-6-hydroxymethyldihydropteridine diphosphokinase (EC 2.7.6.3), encoded by lp_3298.

6-hydroxymethyl-dihydropterin diphosphate biosynthesis III (Chlamydia)
- 6-(hydroxymethyl)-7,8-dihydropterin + ATP -> AMP + (7,8-dihydropterin-6-yl)methyl diphosphate + H+ in the system. 6-hydroxymethyl-7,8-dihydropterin pyrophosphokinase;ATP:2-amino-4-hydroxy-6-hydroxymethyl-7,8-dihydropteridine 6-diphosphotransferase;2-amino-4-hydroxy-6-hydroxymethyldihydropteridine pyrophosphokinase;2-amino-4-hydroxy-6-hydroxymethyldihydropteridine diphosphokinase (EC 2.7.6.3), encoded by lp_3298.
- GTP + 3 H2O -> 2,5-diamino-6-(5-phospho-D-ribosylamino)pyrimidin-4(3H)-one + formate + diphosphate + 2 H+ in the system. GTP cyclohydrolase II (EC 3.5.4.25), encoded by lp_1437.

6-hydroxymethyl-dihydropterin diphosphate biosynthesis II (Methanocaldococcus)
- 6-(hydroxymethyl)-7,8-dihydropterin + ATP -> AMP + (7,8-dihydropterin-6-yl)methyl diphosphate + H+ in the system. 6-hydroxymethyl-7,8-dihydropterin pyrophosphokinase;ATP:2-amino-4-hydroxy-6-hydroxymethyl-7,8-dihydropteridine 6-diphosphotransferase;2-amino-4-hydroxy-6-hydroxymethyldihydropteridine pyrophosphokinase;2-amino-4-hydroxy-6-hydroxymethyldihydropteridine diphosphokinase (EC 2.7.6.3), encoded by lp_3298.

pyrimidine ribonucleosides salvage III
- cytidine + H2O -> cytosine + D-Ribose in the system. cytidine nucleosidase (EC 3.2.2.3), encoded by lp_0363 or lp_3615.

sulfate reduction V (dissimilatory, to thiosulfate)
- ATP + H+ + sulfate <-> adenosine 5'-phosphosulfate + diphosphate in the system. sulfate adenylyltransferase;ATP sulfurylase (EC 2.7.7.4), encoded by lp_1378.

sulfate reduction IV (dissimilatory, to hydrogen sufide))
- ATP + H+ + sulfate <-> adenosine 5'-phosphosulfate + diphosphate in the system. sulfate adenylyltransferase;ATP sulfurylase (EC 2.7.7.4), encoded by lp_1378.

sulfate reduction III (assimilatory)
- ATP + H+ + sulfate <-> adenosine 5'-phosphosulfate + diphosphate in the system. sulfate adenylyltransferase;ATP sulfurylase (EC 2.7.7.4), encoded by lp_1378.

sulfate reduction II (assimilatory)
- ATP + H+ + sulfate <-> adenosine 5'-phosphosulfate + diphosphate in the system. sulfate adenylyltransferase;ATP sulfurylase (EC 2.7.7.4), encoded by lp_1378.

sulfate activation for sulfonation
- ATP + H+ + sulfate <-> adenosine 5'-phosphosulfate + diphosphate in the system. sulfate adenylyltransferase;ATP sulfurylase (EC 2.7.7.4), encoded by lp_1378.
- adenosine 5'-phosphosulfate + ATP <-> ADP + 3'-phosphoadenylyl-sulfate + H+ in the system. adenylyl-sulfate kinase;APS kinase;adenylylsulfate kinase (EC 2.7.1.25), encoded by lp_1379.

sulfite oxidation III
- ATP + H+ + sulfate <-> adenosine 5'-phosphosulfate + diphosphate in the system. sulfate adenylyltransferase;ATP sulfurylase (EC 2.7.7.4), encoded by lp_1378.

adenosine deoxyribonucleotides de novo biosynthesis II
- ADP + Reduced-NrdH-Proteins -> dADP + Oxidized-NrdH-Proteins + H2O in the system. 2'-deoxyadenosine 5'-diphosphate:oxidized NrdH glutaredoxin-like protein oxidoreductase;ADP reductase (EC 1.17.4.1), encoded by lp_0693.
- ATP + dADP -> ADP + dATP in the system. dADP kinase (EC 2.7.4.6), encoded by lp_0242.

L-asparagine biosynthesis II
- ammonium + ATP + L-aspartate -> AMP + L-asparagine + diphosphate + H+ in the system. asparagine synthetase;L-aspartate:ammonia ligase (AMP-forming) (EC 6.3.1.1), encoded by lp_0957.

DIBOA-glucoside biosynthesis
- (1S,2R)-1-C-(indol-3-yl)glycerol 3-phosphate <-> D-glyceraldehyde 3-phosphate + indole in the system. ;indole-3-glycerol phosphate lyase;indoleglycerol phosphate aldolase;Indole-3-glycerol phosphate lyase (EC 4.1.2.8), encoded by lp_1658.

aliphatic glucosinolate biosynthesis, side chain elongation cycle
- Amino-Acids-20 + 6-(methylthio)-2-oxohexanoate <-> 2-Oxo-carboxylates + L-dihomomethionine in the system. 2-oxo-6-methylthiohexanoate aminotransferase, encoded by lp_2390.

gondoate biosynthesis (anaerobic)
- 2E-11Z-icosa-2-11-dienoyl-ACPs + NADH + H+ -> 11Z-icos-11-enoyl-ACPs + NAD+ in the system. (2E,11Z)-icosa-2,11-dienoyl-[acp] reductase (EC 1.3.1.9), encoded by lp_0912.
- 11Z-3-oxo-icos-11-enoyl-ACPs + NADPH + H+ -> 3R-11Z-3-hydroxy-icos-11-enoyl-ACPs + NADP+ in the system. (11Z)-3-oxo-icos-11-enoyl-[acp] reductase (EC 1.1.1.100), encoded by lp_1674.

lipoate biosynthesis and incorporation II
- ATP + octanoate + 3-methylcrotonoyl-CoA-carboxylase-lysine -> AMP + Octanoylated-domains + diphosphate + H+ in the system. lipoate-protein ligase;octanoate-non-lipoylated apo domain ligase (EC 6.3.1.20), encoded by lp_2734.

[2Fe-2S] iron-sulfur cluster biosynthesis
- L-cysteine + -Cys- -> L-alanine + 3-disulfanylalanine residue in the system. cysteine desulfurase;L-cysteine desulfurase (EC 2.8.1.7), encoded by lp_2326.

S-methyl-5'-thioadenosine degradation I
- S-methyl-5'-thioadenosine + H2O -> adenine + S-methyl-5-thio-D-ribose in the system. 5'-methylthioadenosine nucleosidase;MTA nucleosidase (EC 3.2.2.16), encoded by lp_2181.

S-methyl-5'-thioadenosine degradation IV
- S-methyl-5'-thioadenosine + H2O -> adenine + S-methyl-5-thio-D-ribose in the system. 5'-methylthioadenosine nucleosidase;MTA nucleosidase (EC 3.2.2.16), encoded by lp_2181.

L-ornithine degradation II (Stickland reaction)
- (S)-1-pyrroline-5-carboxylate + NADH-P-OR-NOP + 2 H+ -> NAD(P)+ + L-proline in the system. pyrroline-5-carboxylate reductase;PCA reductase (EC 1.5.1.2), encoded by lp_0561.

L-arginine degradation VI (arginase 2 pathway)
- (S)-1-pyrroline-5-carboxylate + NADH-P-OR-NOP + 2 H+ -> NAD(P)+ + L-proline in the system. pyrroline-5-carboxylate reductase;PCA reductase (EC 1.5.1.2), encoded by lp_0561.

L-proline biosynthesis II (from arginine)
- (S)-1-pyrroline-5-carboxylate + NADH-P-OR-NOP + 2 H+ -> NAD(P)+ + L-proline in the system. pyrroline-5-carboxylate reductase;PCA reductase (EC 1.5.1.2), encoded by lp_0561.
- carbamoyl phosphate + L-ornithine <-> L-citrulline + H+ + phosphate in the system. ornithine carbamoyltransferase;ornithine carbamoyltransferase, catabolic;L-ornithine carbamoyltransferase (EC 2.1.3.3), encoded by lp_0532.

4-hydroxy-2(1H)-quinolone biosynthesis
- chorismate + L-glutamine <-> anthranilate + L-glutamate + H+ + pyruvate in the system. anthranilate synthase (EC 4.1.3.27), encoded by lp_1652 or lp_1654.

2-heptyl-3-hydroxy-4(1H)-quinolone biosynthesis
- chorismate + L-glutamine <-> anthranilate + L-glutamate + H+ + pyruvate in the system. anthranilate synthase (EC 4.1.3.27), encoded by lp_1652 or lp_1654.

acridone alkaloid biosynthesis
- chorismate + L-glutamine <-> anthranilate + L-glutamate + H+ + pyruvate in the system. anthranilate synthase (EC 4.1.3.27), encoded by lp_1652 or lp_1654.

L-selenocysteine biosynthesis II (archaea and eukaryotes)
- ATP + L-serine + ALA-tRNAs -> AMP + L-seryl-SEC-tRNAs + diphosphate in the system. L-serine:tRNASec ligase (AMP-forming);seryl-tRNAsec synthetase (EC 6.1.1.11), encoded by lp_0501 or lp_1012.

L-selenocysteine biosynthesis I (bacteria)
- ATP + L-serine + ALA-tRNAs -> AMP + L-seryl-SEC-tRNAs + diphosphate in the system. L-serine:tRNASec ligase (AMP-forming);seryl-tRNAsec synthetase (EC 6.1.1.11), encoded by lp_0501 or lp_1012.

juvenile hormone III biosynthesis I
- (2E,6E)-farnesyl diphosphate + H2O -> (2E,6E)-farnesyl phosphate + H+ + phosphate in the system. farnesyl diphosphate phosphatase;farnesyl diphosphate phosphohydrolase (EC 3.6.1.68), encoded by lp_3407. PMID 19168029.

L-arabinose degradation IV
- glycolate + NAD+ <-> glyoxylate + NADH + H+ in the system. glycolate dehydrogenase;glyoxylate reductase (EC 1.1.1.26), encoded by lp_0785.